Path2Models BMID000000141307: Reactions with no subsystem (part 3 of 5)
Organism: Isoptericola variabilis (strain 225)
747 reactions and 485 genes.

292. MNXR23864_i, EC 1.1.1.100
   H(+) + NADPH + a 3-oxo-hexanoyl-[acp] <-> an (R)-3-hydroxyhexanoyl-[acp] + NADP(+)  (intracellular)
   Genes: MetaCyc_GI39_44_MONOMER or MetaCyc_GI39_336_MONOMER or MetaCyc_GI39_490_MONOMER or MetaCyc_GI39_1404_MONOMER or MetaCyc_GI39_1432_MONOMER or MetaCyc_GI39_2149_MONOMER or MetaCyc_GI39_2301_MONOMER or MetaCyc_GI39_2822_MONOMER

293. MNXR23865_i, EC 4.2.1.59
   H2O + a trans hex-2-enoyl-[acp] <-> an (R)-3-hydroxyhexanoyl-[acp]  (intracellular)

294. MNXR20969_i, EC 1.1.1.100
   H(+) + a 3-oxo-cis-Δ9-hexadecenoyl-[acp] + NADPH <-> a 3R-hydroxy cis Δ9-hexadecenoyl-[acp] + NADP(+)  (intracellular)
   Genes: MetaCyc_GI39_44_MONOMER or MetaCyc_GI39_336_MONOMER or MetaCyc_GI39_490_MONOMER or MetaCyc_GI39_1404_MONOMER or MetaCyc_GI39_1432_MONOMER or MetaCyc_GI39_2149_MONOMER or MetaCyc_GI39_2301_MONOMER or MetaCyc_GI39_2822_MONOMER

295. MNXR20970_i, EC 4.2.1.59
   a 3R-hydroxy cis Δ9-hexadecenoyl-[acp] <-> a trans-Δ3-cis-Δ9-hexadecenoyl-[acp] + H2O  (intracellular)

296. MNXR20971_i, EC 1.3.1.10
   H(+) + a trans-Δ3-cis-Δ9-hexadecenoyl-[acp] + NADPH <-> NADP(+) + a palmitoleoyl-[acp]  (intracellular)

297. MNXR37888_i, EC 3.1.2.14
   H2O + a palmitoleoyl-[acp] <-> H(+) + holo-[acyl-carrier protein] + palmitoleate  (intracellular)

298. MNXR37887_i, EC 3.1.2.14
   H2O + a palmitoyl-[acp] <-> H(+) + palmitate + holo-[acyl-carrier protein]  (intracellular)

299. MNXR63775_i, EC 3.1.2.14
   H2O + a stearoyl-[acp] <-> H(+) + stearate + holo-[acyl-carrier protein]  (intracellular)

300. MNXR37201_i, EC 2.3.1.-
   holo-[acyl-carrier protein] + Kdo2-lipid A(6-) <-> (KDO)2-(lauroyl)-lipid IVA + a myristoyl-[acp]  (intracellular)
   Genes: MetaCyc_GI39_1689_MONOMER

301. MNXR63797_i, EC 2.3.1.41
   H(+) + a myristoyl-[acp] + malonyl-CoA <-> CoA + CO(2) + a 3-oxo-palmitoyl-[acp]  (intracellular)
   Genes: MetaCyc_GI39_88_MONOMER or MetaCyc_GI39_1956_MONOMER

302. MNXR23882_i, EC 1.1.1.100
   H(+) + NADPH + a 3-oxo-palmitoyl-[acp] <-> an (R)-3-hydroxypalmitoyl-[acp] + NADP(+)  (intracellular)

303. MNXR20008_i, EC 4.2.1.59
   H2O + a trans hexadecenoyl-[acp] <-> an (R)-3-hydroxypalmitoyl-[acp]  (intracellular)

304. MNXR62742_i, EC 1.1.1.100
   H(+) + NADPH + a 3-oxo-docosapentaenoyl [acp] <-> NADP(+) + 3R-hydroxy-docosapentaenoyl [acp]  (intracellular)
   Genes: MetaCyc_GI39_44_MONOMER or MetaCyc_GI39_336_MONOMER or MetaCyc_GI39_490_MONOMER or MetaCyc_GI39_1404_MONOMER or MetaCyc_GI39_1432_MONOMER or MetaCyc_GI39_2149_MONOMER or MetaCyc_GI39_2301_MONOMER or MetaCyc_GI39_2822_MONOMER

305. MNXR64056_i, EC 1.1.1.100
   H(+) + a cis,cis-delta7,25-3-oxo-C44:2-[acp] + NADPH <-> a cis,cis-delta7,25-3-hydroxyC44:2-[acp] + NADP(+)  (intracellular)
   Genes: MetaCyc_GI39_44_MONOMER or MetaCyc_GI39_336_MONOMER or MetaCyc_GI39_490_MONOMER or MetaCyc_GI39_1404_MONOMER or MetaCyc_GI39_1432_MONOMER or MetaCyc_GI39_2149_MONOMER or MetaCyc_GI39_2301_MONOMER or MetaCyc_GI39_2822_MONOMER

306. MNXR64080_i, EC 1.1.1.100
   H(+) + a cis-delta5-3-oxo-C24:1-[acp] + NADPH <-> a cis-delta5-3-hydroxyC24:1-[acp] + NADP(+)  (intracellular)
   Genes: MetaCyc_GI39_44_MONOMER or MetaCyc_GI39_336_MONOMER or MetaCyc_GI39_490_MONOMER or MetaCyc_GI39_1404_MONOMER or MetaCyc_GI39_1432_MONOMER or MetaCyc_GI39_2149_MONOMER or MetaCyc_GI39_2301_MONOMER or MetaCyc_GI39_2822_MONOMER

307. MNXR23932_i, EC 1.1.1.100
   H(+) + a 3-oxo-stearoyl-[acp] + NADPH <-> a (R)-3-hydroxystearoyl-[acp] + NADP(+)  (intracellular)
   Genes: MetaCyc_GI39_44_MONOMER or MetaCyc_GI39_336_MONOMER or MetaCyc_GI39_490_MONOMER or MetaCyc_GI39_1404_MONOMER or MetaCyc_GI39_1432_MONOMER or MetaCyc_GI39_2149_MONOMER or MetaCyc_GI39_2301_MONOMER or MetaCyc_GI39_2822_MONOMER

308. MNXR23933_i, EC 4.2.1.59
   a trans-octadec-2-enoyl-[acp] + H2O <-> a (R)-3-hydroxystearoyl-[acp]  (intracellular)

309. MNXR64017_i, EC 1.1.1.100
   H(+) + a cis,cis-delta15,33-3-oxo-C52:2-[acp] + NADPH <-> a cis,cis-delta15,33-3-hydroxy C52:2-[acp] + NADP(+)  (intracellular)
   Genes: MetaCyc_GI39_44_MONOMER or MetaCyc_GI39_336_MONOMER or MetaCyc_GI39_490_MONOMER or MetaCyc_GI39_1404_MONOMER or MetaCyc_GI39_1432_MONOMER or MetaCyc_GI39_2149_MONOMER or MetaCyc_GI39_2301_MONOMER or MetaCyc_GI39_2822_MONOMER

310. MNXR64024_i, EC 1.1.1.100
   H(+) + a cis,cis-delta5,23-3-oxo-C42:2-[acp] + NADPH <-> a cis,cis-delta5,23-3-hydroxyC42:2-[acp] + NADP(+)  (intracellular)
   Genes: MetaCyc_GI39_44_MONOMER or MetaCyc_GI39_336_MONOMER or MetaCyc_GI39_490_MONOMER or MetaCyc_GI39_1404_MONOMER or MetaCyc_GI39_1432_MONOMER or MetaCyc_GI39_2149_MONOMER or MetaCyc_GI39_2301_MONOMER or MetaCyc_GI39_2822_MONOMER

311. MNXR24442_i, EC 1.1.1.100
   NADPH + a 3-oxo-behenoyl-[acp] <-> NADP(+) + a (R)-3-hydroxybehenoyl-[acp]  (intracellular)
   Genes: MetaCyc_GI39_44_MONOMER or MetaCyc_GI39_336_MONOMER or MetaCyc_GI39_490_MONOMER or MetaCyc_GI39_1404_MONOMER or MetaCyc_GI39_1432_MONOMER or MetaCyc_GI39_2149_MONOMER or MetaCyc_GI39_2301_MONOMER or MetaCyc_GI39_2822_MONOMER

312. MNXR19616_i, EC 1.1.1.100
   H(+) + NADPH + a 3-oxoacyl-[acp] <-> NADP(+) + a (3R)-3-hydroxyacyl-[acyl-carrier protein]  (intracellular)
   Genes: MetaCyc_GI39_44_MONOMER or MetaCyc_GI39_336_MONOMER or MetaCyc_GI39_490_MONOMER or MetaCyc_GI39_1404_MONOMER or MetaCyc_GI39_1432_MONOMER or MetaCyc_GI39_2149_MONOMER or MetaCyc_GI39_2301_MONOMER or MetaCyc_GI39_2822_MONOMER

313. MNXR19611_i, EC 4.2.1.59
   H2O + a trans-2-enoyl-[acyl-carrier protein] <-> a (3R)-3-hydroxyacyl-[acyl-carrier protein]  (intracellular)

314. MNXR21510_i, EC 1.1.1.100
   H(+) + a 3-oxo-pimelyl-[acp] methyl ester + NADPH <-> a 3R-hydroxypimelyl-[acp] methyl ester + NADP(+)  (intracellular)

315. MNXR64040_i, EC 1.1.1.100
   H(+) + a cis,cis-delta7,19-3-oxo-C38:2-[acp] + NADPH <-> a cis,cis-delta7,19-3-hydroxyC38:2-[acp] + NADP(+)  (intracellular)
   Genes: MetaCyc_GI39_44_MONOMER or MetaCyc_GI39_336_MONOMER or MetaCyc_GI39_490_MONOMER or MetaCyc_GI39_1404_MONOMER or MetaCyc_GI39_1432_MONOMER or MetaCyc_GI39_2149_MONOMER or MetaCyc_GI39_2301_MONOMER or MetaCyc_GI39_2822_MONOMER

316. MNXR64074_i, EC 1.1.1.100
   H(+) + a cis,cis-delta21,39-3-oxo-C58:2-[acp] + NADPH <-> a cis,cis-delta21,39-3-hydroxyC58:2-[acp] + NADP(+)  (intracellular)
   Genes: MetaCyc_GI39_44_MONOMER or MetaCyc_GI39_336_MONOMER or MetaCyc_GI39_490_MONOMER or MetaCyc_GI39_1404_MONOMER or MetaCyc_GI39_1432_MONOMER or MetaCyc_GI39_2149_MONOMER or MetaCyc_GI39_2301_MONOMER or MetaCyc_GI39_2822_MONOMER

317. MNXR64085_i, EC 1.1.1.100
   H(+) + a cis,cis-delta11,29-3-oxo-C48:2-[acp] + NADPH <-> a cis,cis-delta11,29-3-hydroxy C48:2-[acp] + NADP(+)  (intracellular)
   Genes: MetaCyc_GI39_44_MONOMER or MetaCyc_GI39_336_MONOMER or MetaCyc_GI39_490_MONOMER or MetaCyc_GI39_1404_MONOMER or MetaCyc_GI39_1432_MONOMER or MetaCyc_GI39_2149_MONOMER or MetaCyc_GI39_2301_MONOMER or MetaCyc_GI39_2822_MONOMER

318. MNXR64091_i, EC 1.1.1.100
   H(+) + a cis,cis-delta19,31-3-oxo-C50:2-[acp] + NADPH <-> a cis,cis-delta19,31-3-hydroxyC50:2-[acp] + NADP(+)  (intracellular)
   Genes: MetaCyc_GI39_44_MONOMER or MetaCyc_GI39_336_MONOMER or MetaCyc_GI39_490_MONOMER or MetaCyc_GI39_1404_MONOMER or MetaCyc_GI39_1432_MONOMER or MetaCyc_GI39_2149_MONOMER or MetaCyc_GI39_2301_MONOMER or MetaCyc_GI39_2822_MONOMER

319. MNXR20965_i, EC 1.1.1.100
   H(+) + a 3-oxo-cis-Δ7-tetradecenoyl-[acp] + NADPH <-> a 3R-hydroxy cis Δ7-tetradecenoyl-[acp] + NADP(+)  (intracellular)
   Genes: MetaCyc_GI39_44_MONOMER or MetaCyc_GI39_336_MONOMER or MetaCyc_GI39_490_MONOMER or MetaCyc_GI39_1404_MONOMER or MetaCyc_GI39_1432_MONOMER or MetaCyc_GI39_2149_MONOMER or MetaCyc_GI39_2301_MONOMER or MetaCyc_GI39_2822_MONOMER

320. MNXR20966_i, EC 4.2.1.59
   a 3R-hydroxy cis Δ7-tetradecenoyl-[acp] <-> a trans-Δ3-cis-Δ7-tetradecenoyl-[acp] + H2O  (intracellular)

321. MNXR20967_i, EC 1.3.1.10
   H(+) + a trans-Δ3-cis-Δ7-tetradecenoyl-[acp] + NADPH <-> a cis-Δ7-tetradecenoyl-[acp] + NADP(+)  (intracellular)

322. MNXR37316_i, EC 2.3.1.41
   a 3-oxo-cis-Δ9-hexadecenoyl-[acp] + CO(2) + holo-[acyl-carrier protein] <-> a cis-Δ7-tetradecenoyl-[acp] + a malonyl-[acp]  (intracellular)
   Genes: MetaCyc_GI39_88_MONOMER or MetaCyc_GI39_1956_MONOMER

323. MNXR37883_i, EC 2.3.1.41
   CO(2) + a 3-oxo-dodecanoyl-[acp] + holo-[acyl-carrier protein] <-> a decanoyl-[acp] + a malonyl-[acp]  (intracellular)
   Genes: MetaCyc_GI39_88_MONOMER or MetaCyc_GI39_1956_MONOMER

324. MNXR63795_i, EC 2.3.1.41
   H(+) + a decanoyl-[acp] + malonyl-CoA <-> CoA + CO(2) + a 3-oxo-dodecanoyl-[acp]  (intracellular)
   Genes: MetaCyc_GI39_88_MONOMER or MetaCyc_GI39_1956_MONOMER

325. MNXR23874_i, EC 1.1.1.100
   H(+) + NADPH + a 3-oxo-dodecanoyl-[acp] <-> a (R)-3-hydroxydodecanoyl-[acp] + NADP(+)  (intracellular)

326. MNXR23875_i, EC 4.2.1.59
   H2O + a trans dodec-2-enoyl-[acp] <-> a (R)-3-hydroxydodecanoyl-[acp]  (intracellular)

327. MNXR23892_i, EC 1.1.1.100
   H(+) + a 3-oxo-cis-vaccenoyl-[acp] + NADPH <-> a (R)-3-hydroxy-cis-vaccenoyl-[acp] + NADP(+)  (intracellular)

328. MNXR23893_i, EC 4.2.1.59
   a (R)-3-hydroxy-cis-vaccenoyl-[acp] <-> a cis-vaccen-2-enoyl-[acp] + H2O  (intracellular)

329. MNXR23894_i
   H(+) + a cis-vaccen-2-enoyl-[acp] + NADPH <-> a cis-vaccenoyl-[acp] + NADP(+)  (intracellular)

330. MNXR37890_i, EC 3.1.2.14
   H(+) + cis-vaccenate + holo-[acyl-carrier protein] <-> a cis-vaccenoyl-[acp] + H2O  (intracellular)

331. MNXR64031_i, EC 1.1.1.100
   H(+) + a cis,cis-delta13,25-3-oxo-C44:2-[acp] + NADPH <-> a cis,cis-delta13,25-3-hydroxyC44:2-[acp] + NADP(+)  (intracellular)
   Genes: MetaCyc_GI39_44_MONOMER or MetaCyc_GI39_336_MONOMER or MetaCyc_GI39_490_MONOMER or MetaCyc_GI39_1404_MONOMER or MetaCyc_GI39_1432_MONOMER or MetaCyc_GI39_2149_MONOMER or MetaCyc_GI39_2301_MONOMER or MetaCyc_GI39_2822_MONOMER

332. MNXR64012_i, EC 1.1.1.100
   H(+) + a cis-delta19-3-oxo-C38:1-[acp] + NADPH <-> a cis-delta19-3-hydroxyC38:1-[acp] + NADP(+)  (intracellular)

333. MNXR64043_i, EC 1.1.1.100
   H(+) + a cis-delta21-3-oxo-C40:1-[acp] + NADPH <-> a cis-delta21-3-hydroxyC40:1-[acp] + NADP(+)  (intracellular)

334. MNXR64021_i, EC 1.1.1.100
   H(+) + a cis-delta11-3-oxo-C30:1-[acp] + NADPH <-> a cis-delta11-3-hydroxyC30:1-[acp] + NADP(+)  (intracellular)

335. MNXR64035_i, EC 1.1.1.100
   H(+) + a cis-delta9-3-oxo-C28:1-[acp] + NADPH <-> a cis-delta9-3-hydroxyC28:1-[acp] + NADP(+)  (intracellular)

336. MNXR64079_i, EC 1.1.1.100
   H(+) + a cis,cis-delta17,29-3-oxo-C48:2-[acp] + NADPH <-> a cis,cis-delta17,29-3-hydroxyC48:2-[acp] + NADP(+)  (intracellular)
   Genes: MetaCyc_GI39_44_MONOMER or MetaCyc_GI39_336_MONOMER or MetaCyc_GI39_490_MONOMER or MetaCyc_GI39_1404_MONOMER or MetaCyc_GI39_1432_MONOMER or MetaCyc_GI39_2149_MONOMER or MetaCyc_GI39_2301_MONOMER or MetaCyc_GI39_2822_MONOMER

337. MNXR21506_i, EC 1.1.1.100
   H(+) + a 3-oxo-glutaryl-[acp] methyl ester + NADPH <-> a 3R-hydroxyglutaryl-[acp] methyl ester + NADP(+)  (intracellular)

338. MNXR23888_i, EC 1.1.1.100
   H(+) + a 3-oxo-petroslinoyl-[acp] + NADPH <-> a (R)-3-hydroxypetroselinoyl-[acp] + NADP(+)  (intracellular)

339. MNXR64039_i, EC 1.1.1.100
   H(+) + a cis-delta13-3-oxo-C32:1-[acp] + NADPH <-> a cis-delta13-3-hydroxyC32:1-[acp] + NADP(+)  (intracellular)

340. MNXR64051_i, EC 1.1.1.100
   H(+) + a cis-delta15-3-oxo-C34:1-[acp] + NADPH <-> a cis-delta15-3-hydroxyC34:1-[acp] + NADP(+)  (intracellular)

341. MNXR64059_i, EC 1.1.1.100
   H(+) + a cis,cis-delta19,37-3-oxo-C56:2-[acp] + NADPH <-> a cis,cis-delta19,37-3-hydroxy-C56:2-[acp] + NADP(+)  (intracellular)
   Genes: MetaCyc_GI39_44_MONOMER or MetaCyc_GI39_336_MONOMER or MetaCyc_GI39_490_MONOMER or MetaCyc_GI39_1404_MONOMER or MetaCyc_GI39_1432_MONOMER or MetaCyc_GI39_2149_MONOMER or MetaCyc_GI39_2301_MONOMER or MetaCyc_GI39_2822_MONOMER

342. MNXR64065_i, EC 1.1.1.100
   H(+) + a cis,cis-delta15,27-3-oxo-C46:2-[acp] + NADPH <-> a cis,cis-delta15,27-3-hydroxyC46:2-[acp] + NADP(+)  (intracellular)
   Genes: MetaCyc_GI39_44_MONOMER or MetaCyc_GI39_336_MONOMER or MetaCyc_GI39_490_MONOMER or MetaCyc_GI39_1404_MONOMER or MetaCyc_GI39_1432_MONOMER or MetaCyc_GI39_2149_MONOMER or MetaCyc_GI39_2301_MONOMER or MetaCyc_GI39_2822_MONOMER

343. MNXR64073_i, EC 1.1.1.100
   H(+) + a cis,cis-delta9,27-3-oxo-C46:2-[acp] + NADPH <-> a cis,cis-delta9,27-3-hydroxyC46:2-[acp] + NADP(+)  (intracellular)
   Genes: MetaCyc_GI39_44_MONOMER or MetaCyc_GI39_336_MONOMER or MetaCyc_GI39_490_MONOMER or MetaCyc_GI39_1404_MONOMER or MetaCyc_GI39_1432_MONOMER or MetaCyc_GI39_2149_MONOMER or MetaCyc_GI39_2301_MONOMER or MetaCyc_GI39_2822_MONOMER

344. MNXR64052_i, EC 1.1.1.100
   H(+) + a cis-delta7-3-oxo-C26:1-[acp] + NADPH <-> a cis-delta7-3-hydroxyC26:1-[acp] + NADP(+)  (intracellular)

345. MNXR23878_i, EC 1.1.1.100
   H(+) + NADPH + a 3-oxo-myristoyl-[acp] <-> NADP(+) + an (3R)-3-hydroxymyristoyl-[acp]  (intracellular)

346. MNXR23879_i, EC 4.2.1.59
   H2O + a trans tetradec-2-enoyl-[acp] <-> an (3R)-3-hydroxymyristoyl-[acp]  (intracellular)

347. MNXR64011_i, EC 1.1.1.100
   H(+) + a cis,cis-delta13,31-3-oxo-C50:2-[acp] + NADPH <-> a cis,cis-delta13,31-3-hydroxy C50:2-[acp] + NADP(+)  (intracellular)
   Genes: MetaCyc_GI39_44_MONOMER or MetaCyc_GI39_336_MONOMER or MetaCyc_GI39_490_MONOMER or MetaCyc_GI39_1404_MONOMER or MetaCyc_GI39_1432_MONOMER or MetaCyc_GI39_2149_MONOMER or MetaCyc_GI39_2301_MONOMER or MetaCyc_GI39_2822_MONOMER

348. L-serine:NADP+ 3-oxidoreductase, EC 1.1.1.276
   2 H(+) + L-3-oxoalaninate + NADPH <-> NADP(+) + L-serine  (intracellular)
   Genes: MetaCyc_GI39_1189_MONOMER

349. MNXR23868_i, EC 1.1.1.100
   H(+) + NADPH + a 3-oxo-octanoyl-[acp] <-> a (R)-3-hydroxyoctanoyl-[acp] + NADP(+)  (intracellular)

350. MNXR20007_i, EC 4.2.1.59
   H2O + a trans oct-2-enoyl-[acp] <-> a (R)-3-hydroxyoctanoyl-[acp]  (intracellular)

351. MNXR64037_i, EC 1.1.1.100
   H(+) + a cis,cis-delta9,21-3-oxo-C40:2-[acp] + NADPH <-> a cis,cis-delta9,21-3-hydroxyC40:2-[acp] + NADP(+)  (intracellular)
   Genes: MetaCyc_GI39_44_MONOMER or MetaCyc_GI39_336_MONOMER or MetaCyc_GI39_490_MONOMER or MetaCyc_GI39_1404_MONOMER or MetaCyc_GI39_1432_MONOMER or MetaCyc_GI39_2149_MONOMER or MetaCyc_GI39_2301_MONOMER or MetaCyc_GI39_2822_MONOMER

352. MNXR64025_i, EC 1.1.1.100
   H(+) + a cis,cis-delta17,35-3-oxo-C54:2-[acp] + NADPH <-> a cis,cis-delta17,35-3-hydroxyC54:2-[acp] + NADP(+)  (intracellular)
   Genes: MetaCyc_GI39_44_MONOMER or MetaCyc_GI39_336_MONOMER or MetaCyc_GI39_490_MONOMER or MetaCyc_GI39_1404_MONOMER or MetaCyc_GI39_1432_MONOMER or MetaCyc_GI39_2149_MONOMER or MetaCyc_GI39_2301_MONOMER or MetaCyc_GI39_2822_MONOMER

353. MNXR64058_i, EC 1.1.1.100
   H(+) + a cis,cis-delta5,17-3-oxo-C36:2-[acp] + NADPH <-> a cis,cis-delta5,17-3-hydroxyC36:2[acp] + NADP(+)  (intracellular)
   Genes: MetaCyc_GI39_44_MONOMER or MetaCyc_GI39_336_MONOMER or MetaCyc_GI39_490_MONOMER or MetaCyc_GI39_1404_MONOMER or MetaCyc_GI39_1432_MONOMER or MetaCyc_GI39_2149_MONOMER or MetaCyc_GI39_2301_MONOMER or MetaCyc_GI39_2822_MONOMER

354. MNXR64075_i, EC 1.1.1.100
   H(+) + a cis,cis-delta11,23-3-oxo-C42:2-[acp] + NADPH <-> a cis,cis-delta11,23-3-hydroxyC42:2-[acp] + NADP(+)  (intracellular)
   Genes: MetaCyc_GI39_44_MONOMER or MetaCyc_GI39_336_MONOMER or MetaCyc_GI39_490_MONOMER or MetaCyc_GI39_1404_MONOMER or MetaCyc_GI39_1432_MONOMER or MetaCyc_GI39_2149_MONOMER or MetaCyc_GI39_2301_MONOMER or MetaCyc_GI39_2822_MONOMER

355. MNXR20331_i, EC 1.3.1.10
   H(+) + a trans-2-enoyl-[acyl-carrier protein] + NADPH <-> NADP(+) + a 2,3,4-saturated fatty acyl-[acp]  (intracellular)

356. MNXR36837_i, EC 2.3.1.41
   CO(2) + a 3-oxoacyl-[acp] + holo-[acyl-carrier protein] <-> a 2,3,4-saturated fatty acyl-[acp] + a malonyl-[acp]  (intracellular)
   Genes: MetaCyc_GI39_152_MONOMER or MetaCyc_GI39_88_MONOMER or MetaCyc_GI39_1956_MONOMER

357. MNXR20330_i, EC 1.3.1.9
   H(+) + NADH(2-) + a trans-2-enoyl-[acyl-carrier protein] <-> a 2,3,4-saturated fatty acyl-[acp] + NAD(+)  (intracellular)
   Genes: MetaCyc_GI39_1405_MONOMER

358. MNXR22917_i, EC 1.8.1.4
   H(+) + NADH(2-) + a [2-oxoglutarate dehydrogenase E2 protein] N6-lipoyl-L-lysine <-> a [2-oxoglutarate dehydrogenase E2 protein] N6-dihydrolipoyl-L-lysine + NAD(+)  (intracellular)
   Genes: MetaCyc_GI39_991_MONOMER or MetaCyc_GI39_2171_MONOMER

359. MNXR63852_i, EC 2.3.1.61
   H(+) + a [2-oxoglutarate dehydrogenase E2 protein] N6-dihydrolipoyl-L-lysine + succinyl-CoA <-> CoA + a [2-oxoglutarate dehydrogenase E2 protein] N6-S-succinyldihydrolipoyl-L-lysine  (intracellular)

360. MNXR19607_i, EC 1.2.4.2
   2 H(+) + a [2-oxoglutarate dehydrogenase E2 protein] N6-lipoyl-L-lysine + 2-oxoglutarate <-> a [2-oxoglutarate dehydrogenase E2 protein] N6-S-succinyldihydrolipoyl-L-lysine + CO(2)  (intracellular)

361. MNXR20389_i, EC 1.4.4.2
   glycine + a [glycine-cleavage complex H protein] N6-lipoyl-L-lysine <-> a [glycine-cleavage complex H protein] N6-aminomethyldihydrolipoyl-L-lysine + CO(2)  (intracellular)

362. R03758, EC 1.1.1.103
   2 H(+) + L-2-amino-3-oxobutanoate <-> ammonioacetone + CO(2)  (intracellular)

363. MNXR61624_i, EC 1.2.1.-
   CoA + 4-methyl-2-oxopentanoate + NAD(+) <-> NADH(2-) + CO(2) + isovaleryl-CoA  (intracellular)
   Genes: MetaCyc_GI39_524_MONOMER

364. MNXR62047_i, EC 2.3.1.74
   3 H(+) + 4-coumaroyl-CoA + 3 malonyl-CoA <-> 4 CoA + 2',4,4',6'-tetrahydroxychalcone + 3 CO(2)  (intracellular)
   Genes: MetaCyc_GI39_1548_MONOMER

365. MNXR22886_i, EC 4.1.1.72
   H(+) + 3-methyl-2-oxobutanoate <-> CO(2) + isobutyraldehyde  (intracellular)
   Genes: MetaCyc_GI39_2224_MONOMER

366. MNXR22890_i, EC 1.1.1.1
   H(+) + NADH(2-) + isobutyraldehyde <-> isobutanol + NAD(+)  (intracellular)
   Genes: MetaCyc_GI39_1131_MONOMER

367. MNXR61473_i, EC 1.8.1.4
   H(+) + NADH(2-) + a [lipoyl-carrier protein] N6-lipoyl-L-lysine <-> a [lipoyl-carrier protein] N6-dihydrolipoyl-L-lysine + NAD(+)  (intracellular)
   Genes: MetaCyc_GI39_991_MONOMER or MetaCyc_GI39_2171_MONOMER

368. fluoroacetaldehyde:NAD+ oxidoreductase, EC 1.2.1.69
   H2O + fluoroacetaldehyde + NAD(+) <-> 2 H(+) + NADH(2-) + fluoroacetate  (intracellular)

369. MNXR9877_i, EC 3.6.1.18, 3.6.1.22, 3.6.1.9
   2 H(+) + AMP + NMNH <-> NADH(2-) + H2O  (intracellular)
   Genes: MetaCyc_GI39_1823_MONOMER or MetaCyc_GI39_2215_MONOMER

370. MNXR22092_i, EC 1.18.1.3
   H(+) + a reduced 2[4Fe-4s] ferredoxin + NAD(+) <-> NADH(2-) + an oxidized 2[4Fe-4s] ferredoxin  (intracellular)
   Genes: MetaCyc_GI39_779_MONOMER or MetaCyc_GI39_2758_MONOMER

371. MNXR22908_i, EC 1.1.1.1
   H(+) + NADH(2-) + 2-methylbutanal <-> 2-methylbutan-1-ol + NAD(+)  (intracellular)
   Genes: MetaCyc_GI39_1131_MONOMER

372. RXN-13872
   NAD(+) <-> cyclic ADP-ribose: C15H20N5O13P2 + nicotinamide  (intracellular)

373. RXN-13873
   cyclic ADP-ribose: C15H20N5O13P2 + H2O <-> ADP-D-ribose + H(+)  (intracellular)

374. MNXR20352_i, EC 1.18.1.3
   H(+) + 2 a reduced [2Fe-2S] ferredoxin + NAD(+) <-> NADH(2-) + 2 an oxidized [2Fe-2S] ferredoxin  (intracellular)
   Genes: MetaCyc_GI39_779_MONOMER or MetaCyc_GI39_2758_MONOMER

375. MNXR37188_i, EC 1.1.1.57
   H(+) + NADH(2-) + keto-D-fructuronate <-> D-mannonate + NAD(+)  (intracellular)
   Genes: MetaCyc_GI39_474_MONOMER

376. MNXR4977_i, EC 1.1.1.58
   H(+) + NADH(2-) + D-tagaturonate <-> D-altronate + NAD(+)  (intracellular)
   Genes: MetaCyc_GI39_2844_MONOMER

377. MNXR22689_i, EC 1.1.1.1
   H(+) + NADH(2-) + 3-indoleglycolaldehyde <-> NAD(+) + indole-3-glycol  (intracellular)
   Genes: MetaCyc_GI39_1131_MONOMER

378. MNXR22345_i, EC 1.1.1.35
   H(+) + NADH(2-) + 3-[(3aS,4S,5R,7aS)-5-hydroxy-7a-methyl-1-oxo-octahydro-1H-inden-4-yl]-3-oxopropanoyl-CoA <-> NAD(+) + 3-[(3aS,4S,5R,7aS)-5-hydroxy-7a-methyl-1-oxo-octahydro-1H-inden-4-yl]-3-hydroxypropanoyl-CoA  (intracellular)

379. MNXR22344_i, EC 4.2.1.-
   H2O + (2E)-3-[(3aS,4S,5R,7aS)-5-hydroxy-7a-methyl-1-oxo-octahydro-1H-inden-4-yl]prop-2-enoyl-CoA <-> 3-[(3aS,4S,5R,7aS)-5-hydroxy-7a-methyl-1-oxo-octahydro-1H-inden-4-yl]-3-hydroxypropanoyl-CoA  (intracellular)

380. MNXR21032_i, EC 1.1.1.1
   H(+) + NADH(2-) + (5-hydroxyindol-3-yl)acetaldehyde <-> NAD(+) + 5-hydroxytryptophol  (intracellular)
   Genes: MetaCyc_GI39_1131_MONOMER

381. 3-Methylbutanol:NAD(P) oxidoreductase, EC 1.1.1.1, 1.1.1.265
   H(+) + NADH(2-) + 3-methylbutanal <-> isoamylol + NAD(+)  (intracellular)
   Genes: MetaCyc_GI39_1131_MONOMER

382. RXN66-478
   phytol + NAD(+) <-> phytenal: C20H38O + NADH(2-) + H(+)  (intracellular)
   Genes: MetaCyc_GI39_1131_MONOMER

383. MNXR21100_i, EC 1.1.1.1
   H(+) + NADH(2-) + 3-methoxy-4-hydroxyphenylglycolaldehyde <-> 3-methoxy-4-hydroxyphenylglycol + NAD(+)  (intracellular)
   Genes: MetaCyc_GI39_1131_MONOMER

384. Secondary_alcohol:NAD+ oxidoreductase, EC 1.1.1.1, 1.1.1.-
   H(+) + NADH(2-) + ketone <-> a secondary alcohol + NAD(+)  (intracellular)
   Genes: MetaCyc_GI39_1131_MONOMER

385. RXN66-479
   phytenal: C20H38O + NAD(+) + H2O <-> phytenate: C20H37O2 + NADH(2-) + 2 H(+)  (intracellular)

386. MNXR22914_i, EC 1.1.1.1
   H(+) + NADH(2-) + 3-methylthiopropanal <-> 3-methylthiopropanol + NAD(+)  (intracellular)
   Genes: MetaCyc_GI39_1131_MONOMER

387. MNXR62429_i, EC 1.1.1.35
   H(+) + NADH(2-) + acetoacetyl-CoA <-> (S)-3-hydroxybutanoyl-CoA(4-) + NAD(+)  (intracellular)
   Genes: MetaCyc_GI39_1793_MONOMER

388. MNXR62675_i, EC 1.2.1.-
   H(+) + NADH(2-) + propanoyl-CoA <-> CoA + NAD(+) + propanal  (intracellular)

389. MNXR61625_i
   CoA + 2-oxoglutarate + NAD(+) <-> NADH(2-) + CO(2) + succinyl-CoA  (intracellular)
   Genes: MetaCyc_GI39_2171_MONOMER

390. MNXR64187_i, EC 6.2.1.5
   ADP + phosphate + succinyl-CoA <-> CoA + succinate(2-) + ATP  (intracellular)
   Genes: MetaCyc_GI39_773_MONOMER or MetaCyc_GI39_774_MONOMER

391. MNXR64155_i, EC 2.8.3.5
   acetoacetate + succinyl-CoA <-> succinate(2-) + acetoacetyl-CoA  (intracellular)
   Genes: MetaCyc_GI39_906_MONOMER or MetaCyc_GI39_907_MONOMER

392. MNXR61851_i, EC 2.3.1.9
   CoA + acetoacetyl-CoA <-> 2 acetyl-CoA(4-)  (intracellular)
   Genes: MetaCyc_GI39_905_MONOMER

393. MNXR62625_i, EC 2.3.1.9
   CoA + β-ketovaleryl-CoA <-> acetyl-CoA(4-) + propanoyl-CoA  (intracellular)
   Genes: MetaCyc_GI39_905_MONOMER

394. MNXR62028_i, EC 2.3.1.9
   CoA + 2-methylacetoacetyl-CoA(4-) <-> acetyl-CoA(4-) + propanoyl-CoA  (intracellular)
   Genes: MetaCyc_GI39_905_MONOMER

395. MNXR62077_i, EC 6.2.1.17
   diphosphate(3-) + AMP + propanoyl-CoA <-> CoA + ATP + propionate  (intracellular)
   Genes: MetaCyc_GI39_388_MONOMER

396. MNXR61630_i, EC 2.8.3.5
   3-oxo monocarboxylic acid + succinyl-CoA <-> 3-oxo-fatty acyl-CoA(4-) + succinate(2-)  (intracellular)
   Genes: MetaCyc_GI39_906_MONOMER or MetaCyc_GI39_907_MONOMER

397. MNXR61980_i, EC 2.3.1.46
   CoA + O-succinyl-L-homoserinate(1-) <-> L-homoserine zwitterion + succinyl-CoA  (intracellular)

398. MNXR64196_i, EC 2.3.1.117
   H2O + (S)-2,3,4,5-tetrahydrodipicolinate(2-) + succinyl-CoA <-> CoA + L-2-succinylamino-6-oxoheptanedioate(3-)  (intracellular)
   Genes: MetaCyc_GI39_957_MONOMER

399. MNXR3069_i, EC 1.1.1.42
   D-threo-isocitrate(3-) + NADP(+) <-> CO(2) + 2-oxoglutarate + NADPH  (intracellular)
   Genes: MetaCyc_GI39_346_MONOMER

400. MNXR61606_i, EC 2.6.1.57
   2-oxoglutarate + aromatic amino acid <-> L-glutamate + an aromatic oxo-acid  (intracellular)
   Genes: MetaCyc_GI39_3070_MONOMER

401. MNXR63001_i
   L-glutamate + N-acetylglutaminylglutamine amide <-> L-glutamine zwitterion + N-acetylglutaminylglutamine  (intracellular)
   Genes: MetaCyc_GI39_1684_MONOMER or MetaCyc_GI39_2650_MONOMER or MetaCyc_GI39_2763_MONOMER

402. 2-Oxoglutarate carboxy-lyase, EC 4.1.1.71
   H(+) + 2-oxoglutarate <-> CO(2) + 4-oxobutanoate  (intracellular)
   Genes: MetaCyc_GI39_2374_MONOMER

403. MNXR63796_i, EC 2.3.1.41
   H(+) + a dodecanoyl-[acp] + malonyl-CoA <-> CoA + CO(2) + a 3-oxo-myristoyl-[acp]  (intracellular)
   Genes: MetaCyc_GI39_88_MONOMER or MetaCyc_GI39_1956_MONOMER

404. MNXR63792_i, EC 2.3.1.41
   H(+) + a butyryl-[acp] + malonyl-CoA <-> CoA + CO(2) + a 3-oxo-hexanoyl-[acp]  (intracellular)
   Genes: MetaCyc_GI39_88_MONOMER or MetaCyc_GI39_1956_MONOMER

405. MNXR37880_i, EC 2.3.1.41
   CO(2) + a 3-oxo-hexanoyl-[acp] + holo-[acyl-carrier protein] <-> a butyryl-[acp] + a malonyl-[acp]  (intracellular)
   Genes: MetaCyc_GI39_88_MONOMER or MetaCyc_GI39_1956_MONOMER

406. MNXR23948_i, EC 1.3.1.9
   H(+) + NADH(2-) + a crotonyl-[acp] <-> a butyryl-[acp] + NAD(+)  (intracellular)
   Genes: MetaCyc_GI39_1405_MONOMER

407. MNXR23091_i, EC 1.2.1.-
   2 H2O + L-1-piperideine-6-carboxylate + NAD(+) <-> H(+) + NADH(2-) + L-2-aminoadipate  (intracellular)

408. MNXR62224_i, EC 1.2.1.31
   2 H2O + NADP(+) + L-1-piperideine-6-carboxylate <-> H(+) + L-2-aminoadipate + NADPH  (intracellular)
   Genes: MetaCyc_GI39_1990_MONOMER

409. MNXR23951_i, EC 1.3.1.9
   H(+) + NADH(2-) + a trans-Δ2-decenoyl-[acp] <-> a decanoyl-[acp] + NAD(+)  (intracellular)
   Genes: MetaCyc_GI39_1405_MONOMER

410. MNXR23954_i, EC 1.3.1.9
   H(+) + NADH(2-) + a trans hexadecenoyl-[acp] <-> a palmitoyl-[acp] + NAD(+)  (intracellular)
   Genes: MetaCyc_GI39_1405_MONOMER

411. RXN3O-1803
   a palmitoyl-[acp] + a malonyl-[acp] <-> a 3-oxo-stearoyl-[acp] + CO(2) + holo-[acyl-carrier protein]  (intracellular)
   Genes: MetaCyc_GI39_88_MONOMER or MetaCyc_GI39_1956_MONOMER

412. MNXR63788_i, EC 2.3.1.41
   H(+) + a palmitoyl-[acp] + malonyl-CoA <-> a 3-oxo-stearoyl-[acp] + CoA + CO(2)  (intracellular)
   Genes: MetaCyc_GI39_88_MONOMER or MetaCyc_GI39_1956_MONOMER

413. MNXR64018_i, EC 2.3.1.41
   a cis-delta19-C38:1-[acp] + a malonyl-[acp] <-> a cis-delta21-3-oxo-C40:1-[acp] + CO(2) + holo-[acyl-carrier protein]  (intracellular)
   Genes: MetaCyc_GI39_88_MONOMER or MetaCyc_GI39_1956_MONOMER

414. MNXR64033_i, EC 2.3.1.41
   a cis-delta7-C26:1-[acp] + a malonyl-[acp] <-> a cis-delta9-3-oxo-C28:1-[acp] + CO(2) + holo-[acyl-carrier protein]  (intracellular)
   Genes: MetaCyc_GI39_88_MONOMER or MetaCyc_GI39_1956_MONOMER

415. MNXR37413_i, EC 2.3.1.41
   a 3-oxo-pimelyl-[acp] methyl ester + CO(2) + holo-[acyl-carrier protein] <-> a glutaryl-[acp] methyl ester + a malonyl-[acp]  (intracellular)
   Genes: MetaCyc_GI39_88_MONOMER or MetaCyc_GI39_1956_MONOMER

416. MNXR64084_i, EC 2.3.1.41
   a cis-delta15-C34:1-[acp] + a malonyl-[acp] <-> a cis-delta17-3-oxo-C36:1-[acp] + CO(2) + holo-[acyl-carrier protein]  (intracellular)
   Genes: MetaCyc_GI39_88_MONOMER or MetaCyc_GI39_1956_MONOMER

417. MNXR64009_i, EC 2.3.1.41
   a cis-delta17-C36:1-[acp] + a malonyl-[acp] <-> a cis-delta19-3-oxo-C38:1-[acp] + CO(2) + holo-[acyl-carrier protein]  (intracellular)
   Genes: MetaCyc_GI39_88_MONOMER or MetaCyc_GI39_1956_MONOMER

418. MNXR64020_i, EC 2.3.1.41
   a cis-delta11-3-oxo-C30:1-[acp] + CO(2) + holo-[acyl-carrier protein] <-> a cis-delta9-C28:1-[acp] + a malonyl-[acp]  (intracellular)
   Genes: MetaCyc_GI39_88_MONOMER or MetaCyc_GI39_1956_MONOMER

419. MNXR64045_i, EC 2.3.1.41
   a cis-delta5-C24:1-[acp] + a malonyl-[acp] <-> a cis-delta7-3-oxo-C26:1-[acp] + CO(2) + holo-[acyl-carrier protein]  (intracellular)
   Genes: MetaCyc_GI39_88_MONOMER or MetaCyc_GI39_1956_MONOMER

420. MNXR37885_i, EC 2.3.1.41
   CO(2) + a 3-oxo-palmitoyl-[acp] + holo-[acyl-carrier protein] <-> a myristoyl-[acp] + a malonyl-[acp]  (intracellular)

421. MNXR23953_i, EC 1.3.1.9
   H(+) + NADH(2-) + a trans tetradec-2-enoyl-[acp] <-> a myristoyl-[acp] + NAD(+)  (intracellular)

422. MNXR23950_i, EC 1.3.1.9
   H(+) + NADH(2-) + a trans oct-2-enoyl-[acp] <-> an octanoyl-[acp] + NAD(+)  (intracellular)
   Genes: MetaCyc_GI39_1405_MONOMER

423. MNXR63989_i, EC 2.3.1.181
   an octanoyl-[acp] + lipoylprotein <-> a [lipoyl-carrier protein] N6-octanoyl-L-lysine + holo-[acyl-carrier protein]  (intracellular)
   Genes: MetaCyc_GI39_1890_MONOMER

424. MNXR62756_i, EC 2.3.1.-
   a [glycine-cleavage complex H protein] N6-octanoyl-L-lysine + lipoylprotein <-> a [lipoyl-carrier protein] N6-octanoyl-L-lysine + glycine cleavage system lipoyl carrier  (intracellular)

425. MNXR63877_i
   ATP + octanoate + lipoylprotein <-> diphosphate(3-) + AMP + a [lipoyl-carrier protein] N6-octanoyl-L-lysine  (intracellular)

426. MNXR63990_i, EC 2.8.1.8
   2 5'-deoxyadenosine + 2 L-methionine zwitterion + a [lipoyl-carrier protein] N6-lipoyl-L-lysine <-> 2 S-adenosyl-L-methionine + a [lipoyl-carrier protein] N6-octanoyl-L-lysine + 2 hydrogen sulfide  (intracellular)
   Genes: MetaCyc_GI39_1891_MONOMER

427. S-adenosyl-L-methionine:fluoride adenosyltransferase, EC 2.5.1.63
   5'-deoxy-5'-fluoroadenosine + L-methionine zwitterion <-> S-adenosyl-L-methionine + fluoride  (intracellular)

428. MNXR19361_i, EC 2.1.1.77
   H(+) + S-adenosyl-L-homocysteine + a protein L-β-isoaspartate α-methyl ester <-> S-adenosyl-L-methionine + a [protein]-L-β-isoaspartate  (intracellular)
   Genes: MetaCyc_GI39_2108_MONOMER

429. MNXR21572_i, EC 2.1.1.170
   N7-methylguanine527 in 16S rRNA + S-adenosyl-L-homocysteine <-> guanine527 in 16S rRNA + S-adenosyl-L-methionine  (intracellular)
   Genes: MetaCyc_GI39_3074_MONOMER

430. MNXR19339_i, EC 2.1.1.100
   S-adenosyl-L-homocysteine + a protein c-terminal s-farnesyl-l-cysteine methyl ester <-> S-adenosyl-L-methionine + a protein c-terminal S-farnesyl-L-cysteine  (intracellular)
   Genes: MetaCyc_GI39_1547_MONOMER

431. MNXR49698_i, EC 2.1.1.-
   S-adenosyl-L-homocysteine + a methylated methyl acceptor <-> S-adenosyl-L-methionine + a demethylated methyl acceptor  (intracellular)

432. MNXR57541_i, EC 2.1.1.221
   H(+) + S-adenosyl-L-homocysteine + N1-methylguanine9 in tRNA <-> guanine9 in tRNA + S-adenosyl-L-methionine  (intracellular)
   Genes: MetaCyc_GI39_1210_MONOMER

433. MNXR57540_i, EC 2.1.1.228
   H(+) + S-adenosyl-L-homocysteine + N1-methylguanine37 in tRNA <-> guanine37 in tRNA + S-adenosyl-L-methionine  (intracellular)
   Genes: MetaCyc_GI39_1210_MONOMER

434. S-adenosyl-L-methionine:chloride adenosyltransferase, EC 2.5.1.94
   5'-chloro-5'-deoxyadenosine + L-methionine zwitterion <-> S-adenosyl-L-methionine + Cl(-)  (intracellular)